One subsystem of AGORA2 Enterococcus faecalis RMC65, a genome-scale metabolic model of Enterococcus faecalis RMC65, version 2.01: 4 reactions and 4 genes.

1. Acetoacetyl Coenzyme A:Acetate Coa-Transferase, EC 6.2.1.16
   Acetoacetate + ATP + CoA → Acetoacetyl-CoA + AMP + Diphosphate  (cytosol)
   Genes: unknown gene and WOM_RS05365

2. 2-Oxobutanoate formate lyase, EC 2.3.1.54
   2-Oxobutanoate + CoA → Formate + Propanoyl-CoA  (cytosol)
   Genes: WOM_RS10790

3. Phosphate acetyltransferase, EC 2.3.1.8
   phosphate + Propanoyl-CoA → CoA + Propanoyl phosphate  (cytosol)
   Genes: WOM_RS07375

4. Propionate kinase, EC 2.7.2.1
   ADP + Propanoyl phosphate ⇌ ATP + Propionate  (cytosol)
   Genes: WOM_RS12420

Genes: WOM_RS05365, WOM_RS10790, WOM_RS12420, WOM_RS07375

Subsystem: Propanoate metabolism